Cardiolipin Biosynthesis CL(20:4(5Z,8Z,11Z,14Z)/18:0/20:4(5Z,8Z,11Z,14Z)/18:1(11Z)) (SMP0072033, PW073049)

Organism: Mus musculus
Category: Metabolic

Summary:
Cardiolipin (CL) is an important component of the inner mitochondrial membrane where it constitutes about 20% of the total lipid composition. It is essential for the optimal function of numerous enzymes that are involved in mitochondrial energy metabolism (Wikipedia). Cardiolipin biosynthesis occurs mainly in the mitochondria, but there also exists an alternative synthesis route for CDP-diacylglycerol that takes place in the endoplasmic reticulum. This second route may supplement this pathway. All membrane-localized enzymes are coloured dark green in the image. First, dihydroxyacetone phosphate (or glycerone phosphate) from glycolysis is used by the cytosolic enzyme glycerol-3-phosphate dehydrogenase [NAD(+)] to synthesize sn-glycerol 3-phosphate. Second, the mitochondrial outer membrane enzyme glycerol-3-phosphate acyltransferase esterifies an acyl-group to the sn-1 position of sn-glycerol 3-phosphate to form 1-acyl-sn-glycerol 3-phosphate (lysophosphatidic acid or LPA). Third, the enzyme 1-acyl-sn-glycerol-3-phosphate acyltransferase converts LPA into phosphatidic acid (PA or 1,2-diacyl-sn-glycerol 3-phosphate) by esterifying an acyl-group to the sn-2 position of the glycerol backbone. PA is then transferred to the inner mitochondrial membrane to continue cardiolipin synthesis. Fourth, magnesium-dependent phosphatidate cytidylyltransferase catalyzes the conversion of PA into CDP-diacylglycerol. Fifth, CDP-diacylglycerol--glycerol-3-phosphate 3-phosphatidyltransferase synthesizes phosphatidylglycerophosphate (PGP). Sixth, phosphatidylglycerophosphatase and protein-tyrosine phosphatase dephosphorylates PGP to form phosphatidylglycerol (PG). Last, cardiolipin synthase catalyzes the synthesis of cardiolipin by transferring a phosphatidyl group from a second CDP-diacylglycerol to PG. It requires a divalent metal cation cofactor.

Proteins:
Glycerol-3-phosphate acyltransferase 1, mitochondrial (Gpam, Q61586); Phosphatidylglycerophosphatase and protein-tyrosine phosphatase 1 (Ptpmt1, Q66GT5); CDP-diacylglycerol--glycerol-3-phosphate 3-phosphatidyltransferase, mitochondrial (Pgs1, Q8BHF7); Phosphatidate cytidylyltransferase 2 (Cds2, Q99L43); 1-acyl-sn-glycerol-3-phosphate acyltransferase epsilon (Agpat5, Q9D1E8); Cardiolipin synthase (CMP-forming) (Crls1, Q80ZM8); Glycerol-3-phosphate dehydrogenase [NAD(+)], cytoplasmic (Gpd1, P13707)

Metabolites:
Arachidonyl-CoA; CDP-DG(20:4(5Z,8Z,11Z,14Z)/18:0); CDP-DG(20:4(5Z,8Z,11Z,14Z)/18:1(11Z)); CL(20:4(5Z,8Z,11Z,14Z)/18:0/20:4(5Z,8Z,11Z,14Z)/18:1(11Z)); Coenzyme A; Cytidine monophosphate; Cytidine triphosphate; Dihydroxyacetone phosphate; Glycerol 3-phosphate; Hydrogen Ion; LPA(20:4(5Z,8Z,11Z,14Z)/0:0); NAD; NADH; PA(20:4(5Z,8Z,11Z,14Z)/18:0); PG(20:4(5Z,8Z,11Z,14Z)/18:0); PGP(20:4(5Z,8Z,11Z,14Z)/18:0); Phosphate; Pyrophosphate; Stearoyl-CoA; Water

Reactions:
1. NADH + Dihydroxyacetone phosphate + Hydrogen Ion => NAD + Glycerol 3-phosphate; enzyme: Glycerol-3-phosphate dehydrogenase [NAD(+)], cytoplasmic (Gpd1)
2. Arachidonyl-CoA + Glycerol 3-phosphate => Coenzyme A + LPA(20:4(5Z,8Z,11Z,14Z)/0:0); enzyme: Glycerol-3-phosphate acyltransferase 1, mitochondrial (Gpam)
3. Stearoyl-CoA + LPA(20:4(5Z,8Z,11Z,14Z)/0:0) => Coenzyme A + PA(20:4(5Z,8Z,11Z,14Z)/18:0); enzyme: 1-acyl-sn-glycerol-3-phosphate acyltransferase epsilon (Agpat5)
4. Transport: PA(20:4(5Z,8Z,11Z,14Z)/18:0) [Mitochondrial Outer Membrane] => PA(20:4(5Z,8Z,11Z,14Z)/18:0) [Mitochondrial Inner Membrane]
5. Cytidine triphosphate + PA(20:4(5Z,8Z,11Z,14Z)/18:0) => CDP-DG(20:4(5Z,8Z,11Z,14Z)/18:0) + Pyrophosphate; enzyme: Phosphatidate cytidylyltransferase 2 (Cds2); EC 2.7.7.41
6. CDP-DG(20:4(5Z,8Z,11Z,14Z)/18:0) + Glycerol 3-phosphate => Cytidine monophosphate + PGP(20:4(5Z,8Z,11Z,14Z)/18:0); enzyme: CDP-diacylglycerol--glycerol-3-phosphate 3-phosphatidyltransferase, mitochondrial (Pgs1); EC 2.7.8.5
7. Water + PGP(20:4(5Z,8Z,11Z,14Z)/18:0) => PG(20:4(5Z,8Z,11Z,14Z)/18:0) + Phosphate; enzyme: Phosphatidylglycerophosphatase and protein-tyrosine phosphatase 1 (Ptpmt1)
8. CDP-DG(20:4(5Z,8Z,11Z,14Z)/18:1(11Z)) + PG(20:4(5Z,8Z,11Z,14Z)/18:0) => Cytidine monophosphate + CL(20:4(5Z,8Z,11Z,14Z)/18:0/20:4(5Z,8Z,11Z,14Z)/18:1(11Z)); enzyme: Cardiolipin synthase (CMP-forming) (Crls1)

Linked pathways:
Glycolysis via Dihydroxyacetone phosphate